Nitrogen cycle - Methylovirgula ligni
KEGG pathway mlg01310
Organism: Methylovirgula ligni (Prokaryotes > Bacteria > Alphaproteobacteria > Methylovirgula)
Derived from the reference map by orthology, which does not show that the pathway is active here.
Class: Pathway map

[Assimilatory nitrate reduction, nitrate => ammonia (module M00531, complete in this genome)]
1. Nitrate => Nitrite. Nitrite + Acceptor + H2O <=> Nitrate + Reduced acceptor (R00798, EC 1.7.99.-). Catalysed by assimilatory nitrate reductase catalytic subunit: CWB41_04225.
2. Nitrite => Ammonia. Ammonia + 3 NAD+ + 2 H2O <=> Nitrite + 3 NADH + 3 H+ (R00787, EC 1.7.1.4). Catalysed by nitrite reductase [NAD(P)H] small subunit: nirD (CWB41_04220); nitrite reductase [NAD(P)H] large subunit: CWB41_04215. Alternatively: Ammonia + 3 NADP+ + 2 H2O <=> Nitrite + 3 NADPH + 3 H+ (R00789, EC 1.7.1.4). Catalysed by nitrite reductase [NAD(P)H] small subunit: nirD; nitrite reductase [NAD(P)H] large subunit: CWB41_04215.

[Further reactions]
  Nitrogen => Ammonia. 16 ATP + Nitrogen + 8 Reduced ferredoxin + 8 H+ + 16 H2O <=> 16 Orthophosphate + 16 ADP + 8 Oxidized ferredoxin + 2 Ammonia + Hydrogen (R05185, EC 1.18.6.1). Catalysed by nitrogenase molybdenum-iron protein alpha chain: nifD (CWB41_08075); nitrogenase iron protein NifH: nifH (CWB41_08070); nitrogenase molybdenum-iron protein beta chain: nifK (CWB41_08080).

[Modules complete in this genome]
  Assimilatory nitrate reduction, nitrate => ammonia (M00531)
  Nitrogen fixation, nitrogen => ammonia (M00175)
